Organism: Saccharomyces cerevisiae
Category: Metabolic

Steps
1. Hydrogen Ion + Glycerone phosphate + NADPH => NADP + Glycerol 3-phosphate
2. (2E)-Hexadecenoyl-CoA + Glycerol 3-phosphate => Coenzyme A + 1-palmitoylglycerol 3-phosphate; enzyme: Glycerol-3-phosphate O-acyltransferase (GPT2, SCT1)
3. Palmityl-CoA + 1-palmitoylglycerol 3-phosphate => Coenzyme A + PA(16:1(9Z)/16:1(11Z)); enzyme: oleoyl-CoA: lysophosphatidate acyltransferase (LOA1, ALE1, TGL4, SLC1, TGL5)
4. Transport: PA(16:1(9Z)/16:1(11Z)) [Endoplasmic Reticulum] => PA(16:1(9Z)/16:1(11Z)) [Mitochondrial Outer Membrane]; transporter: ERMES COMPLEX (MMM1, MDM12, MDM10, MDM34)
5. Transport: PA(16:1(9Z)/16:1(11Z)) [Mitochondrial Outer Membrane] => PA(16:1(9Z)/16:1(11Z)) [Inner Membrane]; transporter: Ups1/Mdm35p heterodimer (UPS1, MDM35)
6. Cytidine triphosphate + Hydrogen Ion + PA(16:1(9Z)/16:1(11Z)) => CDP-DG(16:1(9Z)/16:1(11Z)) + Pyrophosphate; enzyme: Phosphatidate cytidylyltransferase (CDS1, TAM41); EC 2.7.7.41
7. CDP-DG(16:1(9Z)/16:1(11Z)) + Glycerol 3-phosphate => Cytidine monophosphate + Hydrogen Ion + PGP(16:1(9Z)/16:1(11Z)); enzyme: CDP-diacylglycerol--glycerol-3-phosphate 3-phosphatidyltransferase (PGS1); EC 2.7.8.5
8. Water + PGP(16:1(9Z)/16:1(11Z)) => Phosphate + PG(16:1(9Z)/16:1(11Z)); enzyme: Phosphatidylglycerophosphatase GEP4, mitochondrial (GEP4); EC 3.1.3.27
9. PG(16:1(9Z)/16:1(11Z)) + CDP-DG(16:1(11Z)/18:1(11Z)) => Cytidine monophosphate + Hydrogen Ion + CL(16:1(9Z)/16:1(11Z)/16:1(11Z)/18:1(11Z)); enzyme: Cardiolipin synthase (CMP-forming) (CRD1); EC 2.7.8.41
10. CL(16:1(9Z)/16:1(11Z)/16:1(11Z)/18:1(11Z)) => CL(16:1(9Z)/16:1(11Z)/16:1(11Z)/18:1(11Z)) (the change is not specified)
11. CL(16:1(9Z)/16:1(11Z)/16:1(11Z)/18:1(11Z)) => 1-MLCL(0:0/16:0/16:0/16:0); enzyme: lipase Cldp1 (CENPK1137D_3078)
12. 1-MLCL(0:0/16:0/16:0/16:0) => 2-MLCL(16:0/16:0/16:0/0:0)
13. 2-MLCL(16:0/16:0/16:0/0:0) => 2-MLCL(16:0/16:0/16:0/0:0) (the change is not specified)
14. 2-MLCL(16:0/16:0/16:0/0:0) => CL(16:1(9Z)/16:1(11Z)/16:1(11Z)/18:1(11Z)); enzyme: transacylase Taz1p (CENPK1137D_1833)

Proteins
Glycerol-3-phosphate O-acyltransferase 2 (GPT2, P36148); Glycerol-3-phosphate O-acyltransferase 1 (SCT1, P32784); acyl-CoA:lyso-phospholipid acyltransferase (ALE1, Q08548); Probable 1-acyl-sn-glycerol-3-phosphate acyltransferase (SLC1, P33333); Lipase 4 (TGL4, P36165); Lysophosphatidic acid:oleoyl-CoA acyltransferase 1 (LOA1, Q06508); Lipase 5 (TGL5, Q12043); CDP-diacylglycerol--glycerol-3-phosphate 3-phosphatidyltransferase (PGS1, P25578); Phosphatidate cytidylyltransferase, mitochondrial (TAM41, P53230); Phosphatidylglycerophosphatase GEP4, mitochondrial (GEP4, P38812); Protein UPS1, mitochondrial (UPS1, Q05776); Mitochondrial distribution and morphology protein 34 (MDM34, P53083); Phosphatidate cytidylyltransferase (CDS1, P38221); Mitochondrial distribution and morphology protein 35 (MDM35, O60200); Maintenance of mitochondrial morphology protein 1 (MMM1, P41800); Mitochondrial distribution and morphology protein 10 (MDM10, P18409); Mitochondrial distribution and morphology protein 12 (MDM12, Q92328); Cardiolipin synthase (CMP-forming) (CRD1, Q07560); lipase Cldp1 (CENPK1137D_3078, N1P9W4); transacylase Taz1p (CENPK1137D_1833, N1NWI7)

Metabolites
(2E)-Hexadecenoyl-CoA; 1-MLCL(0:0/16:0/16:0/16:0); 1-palmitoylglycerol 3-phosphate; 2-MLCL(16:0/16:0/16:0/0:0); CDP-DG(16:1(11Z)/18:1(11Z)); CDP-DG(16:1(9Z)/16:1(11Z)); CL(16:1(9Z)/16:1(11Z)/16:1(11Z)/18:1(11Z)); Coenzyme A; Cytidine monophosphate; Cytidine triphosphate; Glycerol 3-phosphate; Glycerone phosphate; Hydrogen Ion; NADP; NADPH; PA(16:1(9Z)/16:1(11Z)); PG(16:1(9Z)/16:1(11Z)); PGP(16:1(9Z)/16:1(11Z)); Palmityl-CoA; Phosphate; Pyrophosphate; Water

Description
The biosynthesis of cardiolipin (CL) begins in the endoplasmic reticulum. Glycerone phosphate interacts with an NADPH resulting in the release of NADP and glycerol 3-phosphate. Glycerol 3-phosphate reacts with glycerol-3-phosphate O-acyltransferase resulting in the release of 1-acyl-sn-glycerol 3-phosphate (lysophosphatidic acid or LysoPA). The resulting compound reacts with an acyl-CoA via lysophosphatidate acyltransferase, resulting in the release of a phosphatidic acid (PA or 1,2-diacyl-sn-glycerol 3-phosphate). Phosphatidic acid is transported to the mitochondrial outer membrane. Once in, it gets transported into the mitochondrial inner membrane. The phosphatidic acid reacts with cytidine triphosphate through a phosphatidate cytidyltransferase resulting in the release of a CDP-diacylglycerol (CDP-DG). The resulting compound reacts with a glycerol 3-phosphate through a CDP-diacylglycerol-glycerol-3-phosphate 3-phosphatidyltransferase resulting in the release of cytidine monophosphate and phosphatidylglycerophosphate (PGP). PGP reacts with phosphatidylglycerophosphatase GEP4 resulting in the release of phosphatidylglycerol (PG). PG reacts with a CDP-DG through a cardiolipin synthase resulting in the release of CL and cytidine monophosphate. Cardiolipin remodelling begins with the removal of an acyl chain to form 1-monolysocardiolipin (1-MLCL) via the lipase Cld1p. This is followed by the enzyme Taz1p transferring an acyl chain from a phospholipid (e.g. phosphatidylcholine) to reform cardiolipin.

References
PMID 24184646

Pathway: Cardiolipin Biosynthesis CL(16:1(9Z)/16:1(11Z)/16:1(11Z)/18:1(11Z)) (SMP0011931, PW012789)